PlantCoreMetabolism v1.3.0 (cropsinsilico/tissue-specific-FBA-models): guanosinenucleotidesless thanigreater thandenovoless than/igreater thanbiosynthesis
Organism: an organism or community that the file does not name
9 reactions and 15 genes.

1. IMP-DEHYDROG-RXN:NIL (IMP_DEHYDROG_RXN_c), EC 1.1.1.205
   0.7 aIMP + 0.3 IMP + NAD + H2O → NADH + 0.93 XANTHOSINE-5-PHOSPHATE + 1.63 H+ + 0.07 aXANTHOSINE-5-PHOSPHATE  (cytoplasm)
   Genes: Glyma.08G164100 or Glyma.15G263100

2. GMP-SYN-GLUT-RXN:GMP synthetase (glutamine-hydrolysing) (GMP_SYN_GLUT_RXN_c), EC 6.3.5.2
   0.93 XANTHOSINE-5-PHOSPHATE + H2O + 0.65 ATP + 0.07 aXANTHOSINE-5-PHOSPHATE + L-Glutamine + 0.35 aATP → 0.35 aPPI + 0.75 GMP + 0.19 aGMP + L-Glutamate + 1.2 H+ + 0.65 PPi + 0.06 aGMP + AMP  (cytoplasm)
   Genes: Glyma.05G208400 or Glyma.08G015000

3. GUANYL-KIN-RXN:Guanylate kinase (GUANYL_KIN_RXN_c), EC 2.7.4.8
   0.75 GMP + 0.19 aGMP + 0.78 H+ + 0.06 aGMP + 0.65 ATP + 0.35 aATP → 0.5 aGDP + 0.5 GDP + 0.5 ADP + 0.5 aADP  (cytoplasm)
   Genes: Glyma.15G102400 or Glyma.10G100800 or Glyma.08G237000 or Glyma.03G138200 or Glyma.02G182400 or Glyma.19G141200 or Glyma.13G210400

4. GDPKIN-RXN:NIL (GDPKIN_RXN_c), EC 2.7.4.6
   0.5 aGDP + 0.35 aATP + 0.65 ATP + 0.5 GDP ⇌ 0.5 ADP + 0.5 aADP + 0.65 GTP + 0.35 aGTP  (cytoplasm)
   Genes: Glyma.17G127400 or Glyma.05G045200

5. GUANYL-KIN-RXN:Guanylate kinase (GUANYL_KIN_RXN_p), EC 2.7.4.8
   0.5 GMP [plastid] + 0.5 GMP [plastid] + 0.1 aATP [plastid] + 1.4 H+ [cytoplasm] + 0.9 ATP [plastid] → 0.8 aGDP [plastid] + 0.8 ADP [plastid] + 0.2 GDP [plastid] + 0.2 aADP [plastid]
   Genes: Glyma.15G102400 or Glyma.10G100800 or Glyma.08G237000 or Glyma.03G138200 or Glyma.02G182400 or Glyma.19G141200 or Glyma.13G210400

6. GDPKIN-RXN:NIL (GDPKIN_RXN_p), EC 2.7.4.6
   0.9 ATP + 0.1 aATP + 0.2 GDP + 0.8 aGDP ⇌ 0.2 aADP + 0.6 H+ + 0.8 ADP + 0.1 aGTP + 0.9 GTP  (plastid)
   Genes: Glyma.17G127400 or Glyma.05G045200

7. GDPREDUCT-RXN:NIL (GDPREDUCT_RXN_p), EC 1.17.4.1
   Reduced thioredoxin + 0.2 GDP + 0.8 aGDP → 0.4 dGDP + Oxidized thioredoxin + 0.1 dGDP + 0.5 dGDP + H2O + 1.1 H+  (plastid)

8. DGDPKIN-RXN:NIL (DGDPKIN_RXN_p), EC 2.7.4.6
   0.1 dGDP + 0.1 H+ + 0.4 dGDP + 0.5 dGDP + 0.9 ATP + 0.1 aATP → 0.2 aADP + 0.4 dGTP + 0.8 ADP + 0.1 dGTP + 0.5 dGTP  (plastid)
   Genes: Glyma.03G109500 or Glyma.07G115900

9. GDPKIN-RXN:NIL (GDPKIN_RXN_m), EC 2.7.4.6
   0.1 aATP + 0.9 ATP + 0.8 aGDP + 0.2 GDP ⇌ 0.8 ADP + 0.9 GTP + 0.1 aGTP + 0.6 H+ + 0.2 aADP  (mitochondrion)
   Genes: Glyma.17G127400 or Glyma.05G045200